One subsystem of m9-EX_glc__D_e:10.0-EX_ade_e:8.33Context_Model (extrevaro/e-merlin), a genome-scale metabolic model of Escherichia coli str. K-12 substr. MG1655: 270 reactions and 7 genes (part 2 of 2).
The model file names no subsystems; reactions are grouped by the subsystem or pathway that their identifiers have in BiGG, VMH, KEGG or MetaCyc, so a group may be only a fragment of its pathway.

reaction | equation | compartment | EC | gene rule | PMID
Glycerol-3-phosphate transport via diffusion (extracellular to periplasm) | Glycerol 3-phosphate [extracellular space] <=> Glycerol 3-phosphate [periplasm] | several | - | phoE [b0241] or ompF [b0929] or ompN [b1377] or ompC [b2215] | -
D-glycerate transport via diffusion (extracellular to periplasm) | (R)-Glycerate [extracellular space] <=> (R)-Glycerate [periplasm] | several | - | phoE [b0241] or ompF [b0929] or ompN [b1377] or ompC [b2215] | -
GTP transport via diffusion (extracellular to periplasm) | GTP C10H12N5O14P3 [extracellular space] <=> GTP C10H12N5O14P3 [periplasm] | several | - | phoE [b0241] or ompF [b0929] or ompN [b1377] or ompC [b2215] | -
Hydrogen peroxide transport via diffusion (external) | Hydrogen peroxide [extracellular space] <=> Hydrogen peroxide [periplasm] | several | - | phoE [b0241] or ompF [b0929] or ompN [b1377] or ompC [b2215] | -
H2O transport via diffusion (extracellular to periplasm) | H2O [extracellular space] <=> H2O [periplasm] | several | - | phoE [b0241] or ompF [b0929] or ompA [b0957] or ompG [b1319] or ompN [b1377] or ompC [b2215] or ompL [b3875] (can also be spontaneous) | -
Glycolate transport via diffusion (extracellular to periplasm) | Glycolate C2H3O3 [extracellular space] <=> Glycolate C2H3O3 [periplasm] | several | - | phoE [b0241] or ompF [b0929] or ompN [b1377] or ompC [b2215] | -
Glycerol transport via diffusion (extracellular to periplasm) | Glycerol [extracellular space] <=> Glycerol [periplasm] | several | - | phoE [b0241] or ompF [b0929] or ompN [b1377] or ompC [b2215] | -
H2s transport via diffusion (extracellular to periplasm) | Hydrogen sulfide [extracellular space] <=> Hydrogen sulfide [periplasm] | several | - | phoE [b0241] or ompF [b0929] or ompN [b1377] or ompC [b2215] | -
Hydrogen transport via diffusion (extracellular to periplasm) | Hydrogen [extracellular space] <=> Hydrogen [periplasm] | several | - | phoE [b0241] or ompF [b0929] or ompN [b1377] or ompC [b2215] | -
3-hydroxycinnamic acid transport via diffusion (extracellular to periplasm) | 3-hydroxycinnamic acid [extracellular space] <=> 3-hydroxycinnamic acid [periplasm] | several | - | phoE [b0241] or ompF [b0929] or ompN [b1377] or ompC [b2215] | -
Glycine transport via diffusion (extracellular to periplasm) | Glycine [extracellular space] <=> Glycine [periplasm] | several | - | phoE [b0241] or ompF [b0929] or ompN [b1377] or ompC [b2215] | -
GMP transport via diffusion (extracellular to periplasm) | GMP C10H12N5O8P [extracellular space] <=> GMP C10H12N5O8P [periplasm] | several | - | phoE [b0241] or ompF [b0929] or ompN [b1377] or ompC [b2215] | -
Mercury (Hg+2) transport via diffusion (extracellular to periplasm) | Mercury charged 2 Hg [extracellular space] <=> Mercury charged 2 Hg [periplasm] | several | - | phoE [b0241] or ompF [b0929] or ompN [b1377] or ompC [b2215] | -
L-histidine transport via diffusion (extracellular to periplasm) | L-Histidine [extracellular space] <=> L-Histidine [periplasm] | several | - | phoE [b0241] or ompF [b0929] or ompN [b1377] or ompC [b2215] | -
L-homoserine transport via diffusion (extracellular to periplasm) | L-Homoserine [extracellular space] <=> L-Homoserine [periplasm] | several | - | phoE [b0241] or ompF [b0929] or ompN [b1377] or ompC [b2215] | -
Guanosine transport via diffusion (extracellular to periplasm) | Guanosine [extracellular space] <=> Guanosine [periplasm] | several | - | phoE [b0241] or ompF [b0929] or ompN [b1377] or ompC [b2215] | -
Glutathione (ox) transport via diffusion (extracellular to periplasm) | Oxidized glutathione [extracellular space] <=> Oxidized glutathione [periplasm] | several | - | phoE [b0241] or ompF [b0929] or ompN [b1377] or ompC [b2215] | -
3-(3-hydroxyphenyl)propionate transport via diffusion (extracellular to periplasm) | 3-(3-hydroxy-phenyl)propionate [extracellular space] <=> 3-(3-hydroxy-phenyl)propionate [periplasm] | several | - | phoE [b0241] or ompF [b0929] or ompN [b1377] or ompC [b2215] | -
Glutathione transport via diffusion (extracellular to periplasm) | Reduced glutathione [extracellular space] <=> Reduced glutathione [periplasm] | several | - | phoE [b0241] or ompF [b0929] or ompN [b1377] or ompC [b2215] | -
Hexanoate transport via diffusion (extracellular to periplasm) | Hexanoate (n-C6:0) [extracellular space] <=> Hexanoate (n-C6:0) [periplasm] | several | - | phoE [b0241] or ompF [b0929] or ompN [b1377] or ompC [b2215] | -
Isethionate transport via diffusion (extracellular to periplasm) | Isethionic acid [extracellular space] <=> Isethionic acid [periplasm] | several | - | phoE [b0241] or ompF [b0929] or ompN [b1377] or ompC [b2215] | -
Hypoxanthine transport via diffusion (extracellular to periplasm) | Hypoxanthine [extracellular space] <=> Hypoxanthine [periplasm] | several | - | phoE [b0241] or ompF [b0929] or ompN [b1377] or ompC [b2215] | -
Proton transport via diffusion (extracellular to periplasm) | H+ [extracellular space] <=> H+ [periplasm] | several | - | phoE [b0241] or ompF [b0929] or ompN [b1377] or ompC [b2215] | -
Potassium transport via diffusion (extracellular to periplasm) | Potassium [extracellular space] <=> Potassium [periplasm] | several | - | phoE [b0241] or ompF [b0929] or ompN [b1377] or ompC [b2215] | -
L-lactate transport via diffusion (extracellular to periplasm) | L-Lactate [extracellular space] <=> L-Lactate [periplasm] | several | - | phoE [b0241] or ompF [b0929] or ompN [b1377] or ompC [b2215] | -
L-alanyl-D-glutamate transport via diffusion (extracellular to periplasm) | L-alanine-D-glutamate [extracellular space] <=> L-alanine-D-glutamate [periplasm] | several | - | phoE [b0241] or ompF [b0929] or ompN [b1377] or ompC [b2215] | -
L-idonate transport via diffusion (extracellular to periplasm) | L-Idonate [extracellular space] <=> L-Idonate [periplasm] | several | - | phoE [b0241] or ompF [b0929] or ompN [b1377] or ompC [b2215] | -
Lipoate transport via diffusion (extracellular to periplasm) | Lipoate [extracellular space] <=> Lipoate [periplasm] | several | - | phoE [b0241] or ompF [b0929] or ompN [b1377] or ompC [b2215] | -
L-alanyl-L-glutamate transport via diffusion (extracellular to periplasm) | L-alanine-L-glutamate [extracellular space] <=> L-alanine-L-glutamate [periplasm] | several | - | phoE [b0241] or ompF [b0929] or ompN [b1377] or ompC [b2215] | -
L-isoleucine transport via diffusion (extracellular to periplasm) | L-Isoleucine [extracellular space] <=> L-Isoleucine [periplasm] | several | - | phoE [b0241] or ompF [b0929] or ompN [b1377] or ompC [b2215] | -
IMP transport via diffusion (extracellular to periplasm) | IMP C10H11N4O8P [extracellular space] <=> IMP C10H11N4O8P [periplasm] | several | - | phoE [b0241] or ompF [b0929] or ompN [b1377] or ompC [b2215] | -
Indole transport via diffusion (extracellular to periplasm) | Indole [extracellular space] <=> Indole [periplasm] | several | - | phoE [b0241] or ompF [b0929] or ompN [b1377] or ompC [b2215] | -
Inositol transport via diffusion (extracellular to periplasm) | Myo-Inositol [extracellular space] <=> Myo-Inositol [periplasm] | several | - | phoE [b0241] or ompF [b0929] or ompN [b1377] or ompC [b2215] | -
Lactose transport via diffusion (extracellular to periplasm) | Lactose C12H22O11 [extracellular space] <=> Lactose C12H22O11 [periplasm] | several | - | phoE [b0241] or ompF [b0929] or ompN [b1377] or ompC [b2215] | -
L-leucine transport via diffusion (extracellular to periplasm) | L-Leucine [extracellular space] <=> L-Leucine [periplasm] | several | - | phoE [b0241] or ompF [b0929] or ompN [b1377] or ompC [b2215] | -
L-lysine transport via diffusion (extracellular to periplasm) | L-Lysine [extracellular space] <=> L-Lysine [periplasm] | several | - | phoE [b0241] or ompF [b0929] or ompN [b1377] or ompC [b2215] | -
L-Lyxose transport via diffusion (extracellular to periplasm) | L-Lyxose [extracellular space] <=> L-Lyxose [periplasm] | several | - | phoE [b0241] or ompF [b0929] or ompN [b1377] or ompC [b2215] | -
D-Malate transport via diffusion (extracellular to periplasm) | D-Malate [extracellular space] <=> D-Malate [periplasm] | several | - | phoE [b0241] or ompF [b0929] or ompN [b1377] or ompC [b2215] | -
Melibiose transport via diffusion (extracellular to periplasm) | Melibiose C12H22O11 [extracellular space] <=> Melibiose C12H22O11 [periplasm] | several | - | phoE [b0241] or ompF [b0929] or ompN [b1377] or ompC [b2215] | -
Methanol transport via diffusion (extracellular to periplasm) | Methanol [extracellular space] <=> Methanol [periplasm] | several | - | phoE [b0241] or ompF [b0929] or ompN [b1377] or ompC [b2215] | -
D-methionine transport via diffusion (extracellular to periplasm) | D-Methionine [extracellular space] <=> D-Methionine [periplasm] | several | - | phoE [b0241] or ompF [b0929] or ompN [b1377] or ompC [b2215] | -
L-methionine S-oxide diffusion (extracellular) | L-Methionine Sulfoxide [extracellular space] <=> L-Methionine Sulfoxide [periplasm] | several | - | phoE [b0241] or ompF [b0929] or ompN [b1377] or ompC [b2215] | -
Malate transport via diffusion (extracellular to periplasm) | L-Malate [extracellular space] <=> L-Malate [periplasm] | several | - | phoE [b0241] or ompF [b0929] or ompN [b1377] or ompC [b2215] | -
L-methionine R-oxide diffusion (extracellular) | L-methionine-R-sulfoxide [extracellular space] <=> L-methionine-R-sulfoxide [periplasm] | several | - | phoE [b0241] or ompF [b0929] or ompN [b1377] or ompC [b2215] | -
Mannose 6-phosphate transport via diffusion (extracellular to periplasm) | D-Mannose 6-phosphate [extracellular space] <=> D-Mannose 6-phosphate [periplasm] | several | - | phoE [b0241] or ompF [b0929] or ompN [b1377] or ompC [b2215] | -
2-O-alpha-mannosyl-D-glycerate transport via diffusion (extracellular to periplasm) | 2(alpha-D-Mannosyl)-D-glycerate [extracellular space] <=> 2(alpha-D-Mannosyl)-D-glycerate [periplasm] | several | - | phoE [b0241] or ompF [b0929] or ompN [b1377] or ompC [b2215] | -
L-methionine transport via diffusion (extracellular to periplasm) | L-Methionine [extracellular space] <=> L-Methionine [periplasm] | several | - | phoE [b0241] or ompF [b0929] or ompN [b1377] or ompC [b2215] | -
D-mannose transport via diffusion (extracellular to periplasm) | D-Mannose [extracellular space] <=> D-Mannose [periplasm] | several | - | phoE [b0241] or ompF [b0929] or ompN [b1377] or ompC [b2215] | -
Magnesium (Mg+2) transport via diffusion (extracellular to periplasm) | Magnesium [extracellular space] <=> Magnesium [periplasm] | several | - | phoE [b0241] or ompF [b0929] or ompN [b1377] or ompC [b2215] | -
Minocycline transport via diffusion (extracellular to periplasm) | Minocycline [extracellular space] <=> Minocycline [periplasm] | several | - | phoE [b0241] or ompF [b0929] or ompN [b1377] or ompC [b2215] | -
S-methyl-L-methionine transport via diffusion (extracellular to periplasm) | S-Methyl-L-methionine [extracellular space] <=> S-Methyl-L-methionine [periplasm] | several | - | phoE [b0241] or ompF [b0929] or ompN [b1377] or ompC [b2215] | -
Molybdate transport via diffusion (extracellular to periplasm) | Molybdate [extracellular space] <=> Molybdate [periplasm] | several | - | phoE [b0241] or ompF [b0929] or ompN [b1377] or ompC [b2215] | -
Mannitol transport via diffusion (extracellular to periplasm) | D-Mannitol [extracellular space] <=> D-Mannitol [periplasm] | several | - | phoE [b0241] or ompF [b0929] or ompN [b1377] or ompC [b2215] | -
Manganese (Mn+2) transport via diffusion (extracellular to periplasm) | Manganese [extracellular space] <=> Manganese [periplasm] | several | - | phoE [b0241] or ompF [b0929] or ompN [b1377] or ompC [b2215] | -
Ammonia transport via diffusion (extracellular to periplasm) | Ammonium [extracellular space] <=> Ammonium [periplasm] | several | - | phoE [b0241] or ompF [b0929] or ompN [b1377] or ompC [b2215] | -
Methanesulfonate transport via diffusion (extracellular to periplasm) | Methanesulfonate [extracellular space] <=> Methanesulfonate [periplasm] | several | - | phoE [b0241] or ompF [b0929] or ompN [b1377] or ompC [b2215] | -
Nitrious oxide transport via diffusion (extracellular to periplasm) | Nitrous oxide [extracellular space] <=> Nitrous oxide [periplasm] | several | - | phoE [b0241] or ompF [b0929] or ompN [b1377] or ompC [b2215] | -
Nickel transport via diffusion (extracellular to periplasm) | Nickel [extracellular space] <=> Nickel [periplasm] | several | - | phoE [b0241] or ompF [b0929] or ompN [b1377] or ompC [b2215] | -
Nicotinic acid transport via diffusion (extracellular to periplasm) | Nicotinate [extracellular space] <=> Nicotinate [periplasm] | several | - | phoE [b0241] or ompF [b0929] or ompN [b1377] or ompC [b2215] | -
NMN transport via diffusion (extracellular to periplasm) | NMN C11H14N2O8P [extracellular space] <=> NMN C11H14N2O8P [periplasm] | several | - | phoE [b0241] or ompF [b0929] or ompN [b1377] or ompC [b2215] | -
Nitrite transport via diffusion (extracellular to periplasm) | Nitrite [extracellular space] <=> Nitrite [periplasm] | several | - | phoE [b0241] or ompF [b0929] or ompN [b1377] or ompC [b2215] | -
Nitrate transport via diffusion (extracellular to periplasm) | Nitrate [extracellular space] <=> Nitrate [periplasm] | several | - | phoE [b0241] or ompF [b0929] or ompN [b1377] or ompC [b2215] | -
Sodium transport via diffusion (extracellular to periplasm) | Sodium [extracellular space] <=> Sodium [periplasm] | several | - | phoE [b0241] or ompF [b0929] or ompN [b1377] or ompC [b2215] | -
Nitric oxide transport via diffusion (extracellular to periplasm) | Nitric oxide [extracellular space] <=> Nitric oxide [periplasm] | several | - | phoE [b0241] or ompF [b0929] or ompN [b1377] or ompC [b2215] | -
Ornithine transport via diffusion (extracellular to periplasm) | Ornithine [extracellular space] <=> Ornithine [periplasm] | several | - | phoE [b0241] or ompF [b0929] or ompN [b1377] or ompC [b2215] | -
Orotate transport via diffusion (extracellular to periplasm) | Orotate C5H3N2O4 [extracellular space] <=> Orotate C5H3N2O4 [periplasm] | several | - | phoE [b0241] or ompF [b0929] or ompN [b1377] or ompC [b2215] | -
Phenethylacetaldehyde transport via diffusion (extracellular to periplasm) | Phenylacetaldehyde [extracellular space] <=> Phenylacetaldehyde [periplasm] | several | - | phoE [b0241] or ompF [b0929] or ompN [b1377] or ompC [b2215] | -
Superoxide anion transport via diffusion (extracellular to periplasm) | Superoxide anion [extracellular space] <=> Superoxide anion [periplasm] | several | - | phoE [b0241] or ompF [b0929] or ompN [b1377] or ompC [b2215] | -
Oxygen transport via diffusion (extracellular to periplasm) | O2 [extracellular space] <=> O2 [periplasm] | several | - | phoE [b0241] or ompF [b0929] or ompN [b1377] or ompC [b2215] | -
Octanoate transport via diffusion (extracellular to periplasm) | Octanoate (n-C8:0) [extracellular space] <=> Octanoate (n-C8:0) [periplasm] | several | - | phoE [b0241] or ompF [b0929] or ompN [b1377] or ompC [b2215] | -
Phenethylamine transport via diffusion (extracellular to periplasm) | Phenethylamine [extracellular space] <=> Phenethylamine [periplasm] | several | - | phoE [b0241] or ompF [b0929] or ompN [b1377] or ompC [b2215] | -
L-phenylalanine transport via diffusion (extracellular to periplasm) | L-Phenylalanine [extracellular space] <=> L-Phenylalanine [periplasm] | several | - | phoE [b0241] or ompF [b0929] or ompN [b1377] or ompC [b2215] | -
Phosphate transport via diffusion (extracellular to periplasm) | Phosphate [extracellular space] <=> Phosphate [periplasm] | several | - | phoE [b0241] or ompF [b0929] or ompN [b1377] or ompC [b2215] | -
Pantothenate transport via diffusion (extracellular to periplasm) | (R)-Pantothenate [extracellular space] <=> (R)-Pantothenate [periplasm] | several | - | phoE [b0241] or ompF [b0929] or ompN [b1377] or ompC [b2215] | -
Propanal transport via diffusion (extracellular to periplasm) | Propanal [extracellular space] <=> Propanal [periplasm] | several | - | phoE [b0241] or ompF [b0929] or ompN [b1377] or ompC [b2215] | -
Propionate transport via diffusion | Propionate (n-C3:0) [extracellular space] <=> Propionate (n-C3:0) [periplasm] | several | - | phoE [b0241] or ompF [b0929] or ompN [b1377] or ompC [b2215] | -
Pyridoxal transport via diffusion (extracellular) | Pyridoxal [extracellular space] <=> Pyridoxal [periplasm] | several | - | phoE [b0241] or ompF [b0929] or ompN [b1377] or ompC [b2215] | -
3-phenylpropionate transport via diffusion (extracellular to periplasm) | Phenylpropanoate [extracellular space] <=> Phenylpropanoate [periplasm] | several | - | phoE [b0241] or ompF [b0929] or ompN [b1377] or ompC [b2215] | -
Phosphonate transport via diffusion (extracellular to periplasm) | Phosphonate [extracellular space] <=> Phosphonate [periplasm] | several | - | phoE [b0241] or ompF [b0929] or ompN [b1377] or ompC [b2215] | -
L-Prolinylglycine transport via diffusion (extracellular to periplasm) | L-Prolinylglycine [extracellular space] <=> L-Prolinylglycine [periplasm] | several | - | phoE [b0241] or ompF [b0929] or ompN [b1377] or ompC [b2215] | -
L-proline transport via diffusion (extracellular to periplasm) | L-Proline [extracellular space] <=> L-Proline [periplasm] | several | - | phoE [b0241] or ompF [b0929] or ompN [b1377] or ompC [b2215] | -
Psicoselysine transporter via diffusion (extracellular) | Psicoselysine [extracellular space] <=> Psicoselysine [periplasm] | several | - | phoE [b0241] or ompF [b0929] or ompN [b1377] or ompC [b2215] | -
D-sorbitol transport via diffusion (extracellular to periplasm) | D-Sorbitol [extracellular space] <=> D-Sorbitol [periplasm] | several | - | phoE [b0241] or ompF [b0929] or ompN [b1377] or ompC [b2215] | -
Phospho-L-serine transport via diffusion (extracellular to periplasm) | O-Phospho-L-serine [extracellular space] <=> O-Phospho-L-serine [periplasm] | several | - | phoE [b0241] or ompF [b0929] or ompN [b1377] or ompC [b2215] | -
Selenate transport via diffusion (extracellular to periplasm) | Selenate [extracellular space] <=> Selenate [periplasm] | several | - | phoE [b0241] or ompF [b0929] or ompN [b1377] or ompC [b2215] | -
Pyruvate transport via diffusion (extracellular to periplasm) | Pyruvate [extracellular space] <=> Pyruvate [periplasm] | several | - | phoE [b0241] or ompF [b0929] or ompN [b1377] or ompC [b2215] | -
L-serine transport via diffusion (extracellular to periplasm) | L-Serine [extracellular space] <=> L-Serine [periplasm] | several | - | phoE [b0241] or ompF [b0929] or ompN [b1377] or ompC [b2215] | -
Putrescine transport via diffusion (extracellular to periplasm) | Putrescine [extracellular space] <=> Putrescine [periplasm] | several | - | phoE [b0241] or ompF [b0929] or ompN [b1377] or ompC [b2215] | -
Quinate transport via diffusion (extracellular to periplasm) | Quinate [extracellular space] <=> Quinate [periplasm] | several | - | phoE [b0241] or ompF [b0929] or ompN [b1377] or ompC [b2215] | -
Shikimate transport via diffusion (extracellular to periplasm) | Shikimate [extracellular space] <=> Shikimate [periplasm] | several | - | phoE [b0241] or ompF [b0929] or ompN [b1377] or ompC [b2215] | -
Selenite transport via diffusion (extracellular to periplasm) | Selenite [extracellular space] <=> Selenite [periplasm] | several | - | phoE [b0241] or ompF [b0929] or ompN [b1377] or ompC [b2215] | -
SO2 transport via diffusion (extracellular to periplasm) | Sulfur dioxide [extracellular space] <=> Sulfur dioxide [periplasm] | several | - | phoE [b0241] or ompF [b0929] or ompN [b1377] or ompC [b2215] | -
Sulfite transport via diffusion (extracellular to periplasm) | Sulfite [extracellular space] <=> Sulfite [periplasm] | several | - | phoE [b0241] or ompF [b0929] or ompN [b1377] or ompC [b2215] | -
Sulfate transport via diffusion (extracellular to periplasm) | Sulfate [extracellular space] <=> Sulfate [periplasm] | several | - | phoE [b0241] or ompF [b0929] or ompN [b1377] or ompC [b2215] | -
Pyridoxamine transport via diffusion (extracellular) | Pyridoxamine [extracellular space] <=> Pyridoxamine [periplasm] | several | - | phoE [b0241] or ompF [b0929] or ompN [b1377] or ompC [b2215] | -
Pyridoxine transport via diffusion (extracellular) | Pyridoxine [extracellular space] <=> Pyridoxine [periplasm] | several | - | phoE [b0241] or ompF [b0929] or ompN [b1377] or ompC [b2215] | -
Spermidine transport via diffusion (extracellular to periplasm) | Spermidine [extracellular space] <=> Spermidine [periplasm] | several | - | phoE [b0241] or ompF [b0929] or ompN [b1377] or ompC [b2215] | -
Thiamine transport via diffusion (extracellular to periplasm) | Thiamin [extracellular space] <=> Thiamin [periplasm] | several | - | phoE [b0241] or ompF [b0929] or ompN [b1377] or ompC [b2215] | -
Phospho-L-threonine transport via diffusion (extracellular to periplasm) | L-Threonine O-3-phosphate [extracellular space] <=> L-Threonine O-3-phosphate [periplasm] | several | - | phoE [b0241] or ompF [b0929] or ompN [b1377] or ompC [b2215] | -
Succinate transport via diffusion (extracellular to periplasm) | Succinate [extracellular space] <=> Succinate [periplasm] | several | - | phoE [b0241] or ompF [b0929] or ompN [b1377] or ompC [b2215] | -
L-threonine transport via diffusion (extracellular to periplasm) | L-Threonine [extracellular space] <=> L-Threonine [periplasm] | several | - | phoE [b0241] or ompF [b0929] or ompN [b1377] or ompC [b2215] | -
Sucrose transport transport via diffusion (extracellular to periplasm) | Sucrose C12H22O11 [extracellular space] <=> Sucrose C12H22O11 [periplasm] | several | - | phoE [b0241] or ompF [b0929] or ompN [b1377] or ompC [b2215] | -
Thymine transport via diffusion (extracellular to periplasm) | Thymine C5H6N2O2 [extracellular space] <=> Thymine C5H6N2O2 [periplasm] | several | - | phoE [b0241] or ompF [b0929] or ompN [b1377] or ompC [b2215] | -
Ribose 5-phosphate transport via diffusion (extracellular to periplasm) | Alpha-D-Ribose 5-phosphate [extracellular space] <=> Alpha-D-Ribose 5-phosphate [periplasm] | several | - | phoE [b0241] or ompF [b0929] or ompN [b1377] or ompC [b2215] | -
Trimethylamine N-oxide transport via diffusion (extracellular to periplasm) | Trimethylamine N-oxide [extracellular space] <=> Trimethylamine N-oxide [periplasm] | several | - | phoE [b0241] or ompF [b0929] or ompN [b1377] or ompC [b2215] | -
Sulfoaceate transport via diffusion (extracellular to periplasm) | Sulfoacetate [extracellular space] <=> Sulfoacetate [periplasm] | several | - | phoE [b0241] or ompF [b0929] or ompN [b1377] or ompC [b2215] | -
D-tartrate transport via diffusion (extracellular to periplasm) | D-tartrate [extracellular space] <=> D-tartrate [periplasm] | several | - | phoE [b0241] or ompF [b0929] or ompN [b1377] or ompC [b2215] | -
Trimethylamine transport via diffusion (extracellular to periplasm) | Trimethylamine [extracellular space] <=> Trimethylamine [periplasm] | several | - | phoE [b0241] or ompF [b0929] or ompN [b1377] or ompC [b2215] | -
Tartrate transport via diffusion (extracellular to periplasm) | L-tartrate [extracellular space] <=> L-tartrate [periplasm] | several | - | phoE [b0241] or ompF [b0929] or ompN [b1377] or ompC [b2215] | -
Taurine transport via diffusion (extracellular to periplasm) | Taurine C2H7NO3S [extracellular space] <=> Taurine C2H7NO3S [periplasm] | several | - | phoE [b0241] or ompF [b0929] or ompN [b1377] or ompC [b2215] | -
Thiocyanate transport via diffusion (extracellular to periplasm) | Thiocyanate [extracellular space] <=> Thiocyanate [periplasm] | several | - | phoE [b0241] or ompF [b0929] or ompN [b1377] or ompC [b2215] | -
Trehalose transport via diffusion (extracellular to periplasm) | Trehalose [extracellular space] <=> Trehalose [periplasm] | several | - | phoE [b0241] or ompF [b0929] or ompN [b1377] or ompC [b2215] | -
Thymidine transport via diffusion (extracellular to periplasm) | Thymidine C10H14N2O5 [extracellular space] <=> Thymidine C10H14N2O5 [periplasm] | several | - | phoE [b0241] or ompF [b0929] or ompN [b1377] or ompC [b2215] | -
L-tryptophan transport via diffusion (extracellular to periplasm) | L-Tryptophan [extracellular space] <=> L-Tryptophan [periplasm] | several | - | phoE [b0241] or ompF [b0929] or ompN [b1377] or ompC [b2215] | -
Thiosulfate transport via diffusion (extracellular to periplasm) | Thiosulfate [extracellular space] <=> Thiosulfate [periplasm] | several | - | phoE [b0241] or ompF [b0929] or ompN [b1377] or ompC [b2215] | -
Tetracycline transport via diffusion (extracellular to periplasm) | Tetracycline [extracellular space] <=> Tetracycline [periplasm] | several | - | phoE [b0241] or ompF [b0929] or ompN [b1377] or ompC [b2215] | -
Tyramine transport via diffusion (extracellular to periplasm) | Tyramine [extracellular space] <=> Tyramine [periplasm] | several | - | phoE [b0241] or ompF [b0929] or ompN [b1377] or ompC [b2215] | -
Phopho-L-tyrosine transport via diffusion (extracellular to periplasm) | Phosphotyrosine [extracellular space] <=> Phosphotyrosine [periplasm] | several | - | phoE [b0241] or ompF [b0929] or ompN [b1377] or ompC [b2215] | -
L-tyrosine transport via diffusion (extracellular to periplasm) | L-Tyrosine [extracellular space] <=> L-Tyrosine [periplasm] | several | - | phoE [b0241] or ompF [b0929] or ompN [b1377] or ompC [b2215] | -
Tungstate transport via diffusion (extracellular to periplasm) | Tungstate [extracellular space] <=> Tungstate [periplasm] | several | - | phoE [b0241] or ompF [b0929] or ompN [b1377] or ompC [b2215] | -
UDP-N-acetyl-D-glucosamine transport via diffusion (extracellular to periplasm) | UDP-N-acetyl-D-glucosamine [extracellular space] <=> UDP-N-acetyl-D-glucosamine [periplasm] | several | - | phoE [b0241] or ompF [b0929] or ompN [b1377] or ompC [b2215] | -
L-valine transport via diffusion (extracellular to periplasm) | L-Valine [extracellular space] <=> L-Valine [periplasm] | several | - | phoE [b0241] or ompF [b0929] or ompN [b1377] or ompC [b2215] | -
UDP-N-acetyl-D-galactosamine transport via diffusion (extracellular to periplasm) | UDP-N-acetyl-D-galactosamine [extracellular space] <=> UDP-N-acetyl-D-galactosamine [periplasm] | several | - | phoE [b0241] or ompF [b0929] or ompN [b1377] or ompC [b2215] | -
UDPgalactose transport via diffusion (extracellular to periplasm) | UDPgalactose [extracellular space] <=> UDPgalactose [periplasm] | several | - | phoE [b0241] or ompF [b0929] or ompN [b1377] or ompC [b2215] | -
Xanthine transport via diffusion (extracellular to periplasm) | Xanthine [extracellular space] <=> Xanthine [periplasm] | several | - | phoE [b0241] or ompF [b0929] or ompN [b1377] or ompC [b2215] | -
XMP transport via diffusion (extracellular to periplasm) | Xanthosine 5'-phosphate [extracellular space] <=> Xanthosine 5'-phosphate [periplasm] | several | - | phoE [b0241] or ompF [b0929] or ompN [b1377] or ompC [b2215] | -
Xanthosine transport via diffusion (extracellular to periplasm) | Xanthosine [extracellular space] <=> Xanthosine [periplasm] | several | - | phoE [b0241] or ompF [b0929] or ompN [b1377] or ompC [b2215] | -
Ribose transport via diffusion (extracellular to periplasm) | D-Ribose [extracellular space] <=> D-Ribose [periplasm] | several | - | phoE [b0241] or ompF [b0929] or ompN [b1377] or ompC [b2215] | -
UDP-D-glucuronate transport via diffusion (extracellular to periplasm) | UDP-D-glucuronate [extracellular space] <=> UDP-D-glucuronate [periplasm] | several | - | phoE [b0241] or ompF [b0929] or ompN [b1377] or ompC [b2215] | -
L-xylulose transport via diffusion (extracellular to periplasm) | L-Xylulose [extracellular space] <=> L-Xylulose [periplasm] | several | - | phoE [b0241] or ompF [b0929] or ompN [b1377] or ompC [b2215] | -
UDPglucose transport via diffusion (extracellular to periplasm) | UDPglucose [extracellular space] <=> UDPglucose [periplasm] | several | - | phoE [b0241] or ompF [b0929] or ompN [b1377] or ompC [b2215] | -
D-xylose transport via diffusion (extracellular to periplasm) | D-Xylose [extracellular space] <=> D-Xylose [periplasm] | several | - | phoE [b0241] or ompF [b0929] or ompN [b1377] or ompC [b2215] | -
Zinc (Zn+2) transport via diffusion (extracellular to periplasm) | Zinc [extracellular space] <=> Zinc [periplasm] | several | - | phoE [b0241] or ompF [b0929] or ompN [b1377] or ompC [b2215] | -
L-rhamnose transport via diffusion (extracellular to periplasm) | L-Rhamnose [extracellular space] <=> L-Rhamnose [periplasm] | several | - | phoE [b0241] or ompF [b0929] or ompN [b1377] or ompC [b2215] | -
UMP transport via diffusion (extracellular to periplasm) | UMP C9H11N2O9P [extracellular space] <=> UMP C9H11N2O9P [periplasm] | several | - | phoE [b0241] or ompF [b0929] or ompN [b1377] or ompC [b2215] | -
Uracil transport via diffusion (extracellular to periplasm) | Uracil [extracellular space] <=> Uracil [periplasm] | several | - | phoE [b0241] or ompF [b0929] or ompN [b1377] or ompC [b2215] | -
Urea transport via diffusion (extracellular to periplasm) | Urea CH4N2O [extracellular space] <=> Urea CH4N2O [periplasm] | several | - | phoE [b0241] or ompF [b0929] or ompN [b1377] or ompC [b2215] | -

Subsystem: Transport, Outer Membrane Porin